Carbon fixation in photosynthetic organisms - Yersinia pestis El Dorado
KEGG pathway ypl00710
Organism: Yersinia pestis El Dorado (Prokaryotes > Bacteria > Enterobacteria > Yersinia)
The steps and any description are KEGG's general ones. This genome's genes are matched to them by orthology.
Class: Metabolism > Energy metabolism

CAM (Crassulacean acid metabolism), dark (module M00168, complete in this genome)
Step 1: Phosphoenolpyruvate + CO2 => Oxaloacetate. Orthophosphate + Oxaloacetate <=> H2O + Phosphoenolpyruvate + CO2 (R00345, EC 4.1.1.31). Catalysed by phosphoenolpyruvate carboxylase: CH46_1129.
Step 2: Oxaloacetate => (S)-Malate. (S)-Malate + NAD+ <=> Oxaloacetate + NADH + H+ (R00342, EC 1.1.1.37). Catalysed by malate dehydrogenase: mdh (CH46_1572).

Reductive pentose phosphate cycle (Calvin cycle) (module M00165, partly present)
Step 1: CO2 + D-Ribulose 1,5-bisphosphate => 3-Phospho-D-glycerate. Reaction R00024. No gene is listed for this step.
Step 2: 3-Phospho-D-glycerate => 3-Phospho-D-glyceroyl phosphate. ATP + 3-Phospho-D-glycerate <=> ADP + 3-Phospho-D-glyceroyl phosphate (R01512, EC 2.7.2.3). Catalysed by phosphoglycerate kinase: CH46_4226.
Step 3: 3-Phospho-D-glyceroyl phosphate => D-Glyceraldehyde 3-phosphate. D-Glyceraldehyde 3-phosphate + Orthophosphate + NAD+ <=> 3-Phospho-D-glyceroyl phosphate + NADH + H+ (R01061, EC 1.2.1.12). Catalysed by glyceraldehyde 3-phosphate dehydrogenase (phosphorylating): gap (CH46_2956).
Step 4: D-Glyceraldehyde 3-phosphate <=> Glycerone phosphate (R01015, EC 5.3.1.1). Catalysed by triosephosphate isomerase (TIM): tpiA (CH46_829).
Step 5: D-Glyceraldehyde 3-phosphate + Glycerone phosphate => D-Fructose 1,6-bisphosphate. D-Fructose 1,6-bisphosphate <=> Glycerone phosphate + D-Glyceraldehyde 3-phosphate (R01068, EC 4.1.2.13). Catalysed by fructose-bisphosphate aldolase, class II: CH46_1096, fbaA (CH46_4227).
Step 6: D-Fructose 1,6-bisphosphate => D-Fructose 6-phosphate. D-Fructose 1,6-bisphosphate + H2O <=> D-Fructose 6-phosphate + Orthophosphate (R00762, EC 3.1.3.11). Catalysed by fructose-1,6-bisphosphatase II: glpX (CH46_825); fructose-1,6-bisphosphatase I: CH46_1568.
Step 7: D-Fructose 6-phosphate + D-Glyceraldehyde 3-phosphate <=> D-Erythrose 4-phosphate + D-Xylulose 5-phosphate (R01067, EC 2.2.1.1). Catalysed by transketolase: CH46_1781, CH46_1782, tkt (CH46_4221).
Step 8: D-Erythrose 4-phosphate + Glycerone phosphate => Sedoheptulose 1,7-bisphosphate. Sedoheptulose 1,7-bisphosphate <=> Glycerone phosphate + D-Erythrose 4-phosphate (R01829, EC 4.1.2.13). Catalysed by fructose-bisphosphate aldolase, class II: CH46_1096, fbaA.
Step 9: From the product of step 7: D-Erythrose 4-phosphate + D-Fructose 6-phosphate => Sedoheptulose 7-phosphate + D-Glyceraldehyde 3-phosphate. Sedoheptulose 7-phosphate + D-Glyceraldehyde 3-phosphate <=> D-Erythrose 4-phosphate + D-Fructose 6-phosphate (R08575, EC 2.2.1.2). Catalysed by transaldolase: tal (CH46_449).
Step 10: From the product of step 8: Sedoheptulose 1,7-bisphosphate => Sedoheptulose 7-phosphate. Reaction R01845. No gene is listed for this step.
Step 11: Sedoheptulose 7-phosphate + D-Glyceraldehyde 3-phosphate <=> D-Ribose 5-phosphate + D-Xylulose 5-phosphate (R01641, EC 2.2.1.1). Catalysed by transketolase: CH46_1781, CH46_1782, tkt.
Step 12: D-Ribose 5-phosphate <=> D-Ribulose 5-phosphate (R01056, EC 5.3.1.6). Catalysed by ribose 5-phosphate isomerase A: rpiA (CH46_3), rpiA (CH46_3837); ribose 5-phosphate isomerase B: rpiB (CH46_1742).
Step 13: From the product of step 11: D-Xylulose 5-phosphate => D-Ribulose 5-phosphate. D-Ribulose 5-phosphate <=> D-Xylulose 5-phosphate (R01529, EC 5.1.3.1). Catalysed by ribulose-phosphate 3-epimerase: rpe (CH46_761).
Step 14: D-Ribulose 5-phosphate => D-Ribulose 1,5-bisphosphate. ATP + D-Ribulose 5-phosphate <=> ADP + D-Ribulose 1,5-bisphosphate (R01523, EC 2.7.1.19). Catalysed by phosphoribulokinase: CH46_738.

Further reactions
Oxaloacetate => Phosphoenolpyruvate. ATP + Oxaloacetate <=> ADP + Phosphoenolpyruvate + CO2 (R00341, EC 4.1.1.49). Catalysed by phosphoenolpyruvate carboxykinase (ATP): pckA (CH46_778).
(S)-Malate <=> Pyruvate + CO2. (S)-Malate + NADP+ <=> Pyruvate + CO2 + NADPH + H+ (R00216, EC 1.1.1.40). Catalysed by malate dehydrogenase (oxaloacetate-decarboxylating)(NADP+): CH46_2066.

Modules complete in this genome
CAM (Crassulacean acid metabolism), dark (M00168)
